One subsystem of Swainston2016 - Reconstruction of human metabolic network (Recon 2.2) (WalhoutLab/eFPA), a genome-scale metabolic model of an organism or community that the file does not name: 13 reactions and 5 genes.

reaction | equation | compartment | EC | gene rule | PMID
RE2677 | N-acylsphingosine + UDP-D-galactose(2-) -> N-acyl-beta-D-galactosylsphingosine + H+ + UDP(3-) | cytoplasm | 2.4.1.47 | - | -
RE2666 | N-acyl-beta-D-galactosylsphingosine + UDP-D-galactose(2-) -> Digalactosylceramide + H+ + UDP(3-) | cytoplasm | - | - | -
RE2677 | N-acylsphingosine + UDP-D-galactose(2-) -> N-acyl-beta-D-galactosylsphingosine + H+ + UDP(3-) | extracellular space | 2.4.1.47 | - | -
RE2677 | N-acylsphingosine + UDP-D-galactose(2-) -> N-acyl-beta-D-galactosylsphingosine + H+ + UDP(3-) | Golgi apparatus | 2.4.1.47 | - | -
RE2666 | N-acyl-beta-D-galactosylsphingosine + UDP-D-galactose(2-) -> Digalactosylceramide + H+ + UDP(3-) | Golgi apparatus | - | HGNC:929 | -
RE2677 | N-acylsphingosine + UDP-D-galactose(2-) -> N-acyl-beta-D-galactosylsphingosine + H+ + UDP(3-) | nucleus | 2.4.1.47 | - | -
RE2677 | N-acylsphingosine + UDP-D-galactose(2-) -> N-acyl-beta-D-galactosylsphingosine + H+ + UDP(3-) | endoplasmic reticulum | 2.4.1.47 | HGNC:12555 or HGNC:929 | -
RE2680 | D-glucosyl-N-acylsphingosine + UDP-D-galactose(2-) -> beta-D-galactosyl-(1->4)-beta-D-glucosyl-(1<->1)-N-acylsphingosine + H+ + UDP(3-) | cytoplasm | - | - | -
RE2722 | beta-D-galactosyl-(1->4)-beta-D-glucosyl-(1<->1)-N-acylsphingosine + 3'-phosphonato-5'-adenylyl sulfate(4-) -> Lactosylceramide sulfate + adenosine 3',5'-bismonophosphate(4-) | cytoplasm | 2.8.2.11 | HGNC:11455 or HGNC:24240 | -
RE2717 | psychosine(1+) + H2O <-> D-galactose + sphingosine(1+) | lysosome | 3.2.1.46 | HGNC:4115 | -
RE2718 | psychosine(1+) + 3'-phosphonato-5'-adenylyl sulfate(4-) -> psychosine sulfate + H+ + adenosine 3',5'-bismonophosphate(4-) | cytoplasm | 2.8.2.11 | HGNC:11455 or HGNC:24240 | -
RE2718 | psychosine(1+) + 3'-phosphonato-5'-adenylyl sulfate(4-) -> psychosine sulfate + H+ + adenosine 3',5'-bismonophosphate(4-) | Golgi apparatus | 2.8.2.11 | HGNC:24240 | -
RE2722 | beta-D-galactosyl-(1->4)-beta-D-glucosyl-(1<->1)-N-acylsphingosine + 3'-phosphonato-5'-adenylyl sulfate(4-) -> Lactosylceramide sulfate + adenosine 3',5'-bismonophosphate(4-) | Golgi apparatus | 2.8.2.11 | HGNC:24240 | -

Genes: HGNC:929, HGNC:12555, HGNC:4115, HGNC:11455, HGNC:24240

Subsystem: Glycosphingolipid metabolism